Alanine, aspartate and glutamate metabolism in Hyphomicrobium denitrificans ATCC 51888
Subsystem of KBase model GCF_000143145.1, a genome-scale metabolic model of Hyphomicrobium denitrificans ATCC 51888. It holds 14 reactions and 26 genes.
The model file names no subsystems; reactions are grouped by the subsystem or pathway that their identifiers have in BiGG, VMH, KEGG or MetaCyc, so a group may be only a fragment of its pathway.

1. L-Aspartic acid:oxygen oxidoreductase (deaminating), EC 1.4.3.16, 1.4.3.2
   H2O + O2 + L-Aspartate → NH3 + H2O2 + Oxaloacetate  (cytosol)
   Genes: HDEN_RS09855

2. L-Aspartate:2-oxoglutarate aminotransferase, EC 2.6.1.1
   2-Oxoglutarate + L-Aspartate ⇌ L-Glutamate + Oxaloacetate  (cytosol)
   Genes: HDEN_RS02265 and HDEN_RS12190 and HDEN_RS14515 and HDEN_RS07510 and HDEN_RS09185

3. L-glutamine:D-fructose-6-phosphate isomerase (deaminating), EC 2.6.1.16
   L-Glutamine + D-fructose-6-phosphate ⇌ L-Glutamate + D-Glucosamine phosphate  (cytosol)
   Genes: HDEN_RS08095

4. (S)-1-pyrroline-5-carboxylate:NAD+ oxidoreductase, EC 1.5.1.12
   2 H2O + NAD + 1-Pyrroline-5-carboxylate ⇌ NADH + L-Glutamate + H+  (cytosol)
   Genes: HDEN_RS11575

5. 4-Aminobutanoate:2-oxoglutarate aminotransferase, EC 2.6.1.19
   2-Oxoglutarate + GABA ⇌ L-Glutamate + 4-Oxobutanoate  (cytosol)
   Genes: HDEN_RS04785

6. L-Glutamate:ammonia ligase (ADP-forming), EC 6.3.1.2
   ATP + NH3 + L-Glutamate → ADP + Phosphate + L-Glutamine + H+  (cytosol)
   Genes: HDEN_RS10945 and HDEN_RS03790 and HDEN_RS02530

7. L-aspartate:L-glutamine amido-ligase (AMP-forming), EC 6.3.5.4
   H2O + ATP + L-Aspartate + L-Glutamine → PPi + AMP + L-Glutamate + 2 H+ + L-Asparagine  (cytosol)
   Genes: HDEN_RS10520 and HDEN_RS06685

8. L-Glutamate:NADP+ oxidoreductase (deaminating), EC 1.4.1.3, 1.4.1.4
   H2O + NADP + L-Glutamate ⇌ NADPH + NH3 + 2-Oxoglutarate + H+  (cytosol)
   Genes: HDEN_RS02610

9. L-Glutamate:NADP+ oxidoreductase (transaminating), EC 1.4.1.13
   NADP + 2 L-Glutamate ⇌ NADPH + 2-Oxoglutarate + L-Glutamine + H+  (cytosol)
   Genes: HDEN_RS03805 and HDEN_RS13100 and HDEN_RS02525 and HDEN_RS13095 and HDEN_RS10305

10. L-Glutamine amidohydrolase, EC 3.5.1.2, 3.5.1.38, 6.3.5.4
   H2O + L-Glutamine → NH3 + L-Glutamate  (cytosol)
   Genes: HDEN_RS01970 or HDEN_RS09040

11. Succinate-semialdehyde:NADP+ oxidoreductase, EC 1.2.1.16, 1.2.1.79
   H2O + NADP + 4-Oxobutanoate → NADPH + Succinate + 2 H+  (cytosol)
   Genes: HDEN_RS04790

12. L-Alanine:NAD+ oxidoreductase (deaminating), EC 1.4.1.1
   H2O + NAD + L-Alanine ⇌ NADH + NH3 + Pyruvate + H+  (cytosol)
   Genes: HDEN_RS04775

13. L-Citrulline:L-aspartate ligase (AMP-forming), EC 6.3.4.5
   ATP + L-Aspartate + Citrulline ⇌ PPi + AMP + 2 H+ + L-Argininosuccinate  (cytosol)
   Genes: HDEN_RS16520

14. 2-(Nomega-L-arginino)succinate arginine-lyase (fumarate-forming), EC 4.3.2.1
   L-Argininosuccinate ⇌ L-Arginine + Fumarate  (cytosol)
   Genes: HDEN_RS00180

Genes: HDEN_RS04790, HDEN_RS09855, HDEN_RS10520, HDEN_RS06685, HDEN_RS00180, HDEN_RS08095, HDEN_RS11575, HDEN_RS04785, HDEN_RS10945, HDEN_RS03790, HDEN_RS02530, HDEN_RS01970, HDEN_RS09040, HDEN_RS02610, HDEN_RS04775, HDEN_RS02265, HDEN_RS12190, HDEN_RS14515, HDEN_RS07510, HDEN_RS09185, HDEN_RS16520, HDEN_RS03805, HDEN_RS13100, HDEN_RS02525, HDEN_RS13095, HDEN_RS10305